One subsystem of Model Exported from COBRA Toolbox (hongzhonglu/yeast_GEM_multi_omics_analysis), a genome-scale metabolic model of Saccharomyces cerevisiae S288C: 8 reactions and 7 genes.

- ATP + N-acetyl-L-glutamate -> ADP + N-acetyl-L-gamma-glutamyl phosphate in the cytoplasm. acetylglutamate kinase, encoded by ARG56 [YER069W].
- H+ + N-acetyl-L-gamma-glutamyl phosphate + NADPH -> 2-acetamido-5-oxopentanoate + NADP(+) + phosphate in the cytoplasm. N-acetyl-g-glutamyl-phosphate reductase, encoded by ARG56 [YER069W].
- 2-acetamido-5-oxopentanoate + L-glutamate -> 2-oxoglutarate + N(2)-acetyl-L-ornithine in the cytoplasm. acteylornithine transaminase, encoded by ARG8 [YOL140W].
- L-glutamate + N(2)-acetyl-L-ornithine -> N-acetyl-L-glutamate + ornithine in the cytoplasm. ornithine transacetylase, encoded by ARG7 [YMR062C].
- H2O + L-arginine -> ornithine + urea in the cytoplasm. arginase, encoded by CAR1 [YPL111W].
- carbamoyl phosphate + ornithine -> H+ + L-citrulline + phosphate in the cytoplasm. ornithine carbamoyltransferase, encoded by ARG3 [YJL088W].
- ATP + L-aspartate + L-citrulline <-> (N(omega)-L-arginino)succinic acid + AMP + diphosphate + H+ in the cytoplasm. argininosuccinate synthase, encoded by ARG1 [YOL058W]. MetaNetX ID curated (PR #220)
- (N(omega)-L-arginino)succinic acid <-> fumarate + L-arginine in the cytoplasm. argininosuccinate lyase, encoded by ARG4 [YHR018C]. MetaNetX ID curated (PR #220)

Subsystem: Arginine biosynthesis